One subsystem of Leuconostoc_mesenteroides_subsp_cremoris_ATCC_19254 (opencobra/cobratoolbox), a genome-scale metabolic model of Leuconostoc mesenteroides: 5 reactions and 4 genes.

1. acetolactate decarboxylase, EC 4.1.1.5
   H+ + (S)-2-Acetolactate → CO2 + (R)-Acetoin  (cytosol)
   Genes: 586220.3.peg.655

2. acetoin dehydrogenase, EC 1.1.1.303
   NAD+ + (R)-Acetoin → H+ + NADH + Diacetyl  (cytosol)
   Genes: 586220.3.peg.1303 or 586220.3.peg.1624

3. R R butanediol dehydrogenase, EC 1.1.1.4
   NAD+ + R R 2 3 Butanediol ⇌ H+ + NADH + (R)-Acetoin  (cytosol)
   Genes: 586220.3.peg.1303 or 586220.3.peg.1624

4. succinate-semialdehyde dehydrogenase (NAD), reversible
   H2O + NAD+ + Succinic semialdehyde ⇌ 2 H+ + NADH + Succinate  (cytosol)
   Genes: 586220.3.peg.709

5. succinate-semialdehyde dehydrogenase (NADP), reversible
   NADP+ + H2O + Succinic semialdehyde ⇌ 2 H+ + NADPH + Succinate  (cytosol)
   Genes: 586220.3.peg.709

Genes: 586220.3.peg.655, 586220.3.peg.1303, 586220.3.peg.1624, 586220.3.peg.709

Subsystem: Butanoate metabolism